Ubiquinone and other terpenoid-quinone biosynthesis in Lactiplantibacillus plantarum
Subsystem of Lactobacillus plantarum strain FBR4 (Tjmoutinho/Lactobacillus), a genome-scale metabolic model of Lactiplantibacillus plantarum. It holds 7 reactions and 8 genes.
The model file names no subsystems; reactions are grouped by the subsystem or pathway that their identifiers have in BiGG, VMH, KEGG or MetaCyc, so a group may be only a fragment of its pathway.

reaction | equation | compartment | EC | gene rule | PMID
rxn00527_c: L-Tyrosine:2-oxoglutarate aminotransferase | 2-Oxoglutarate + L-Tyrosine <-> L-Glutamate + p-hydroxyphenylpyruvate | cytosol | 2.6.1.1, 2.6.1.5, 2.6.1.57 | (1590_._197_._peg_._1699 or 1590_._197_._peg_._1855 or 1590_._197_._peg_._1857 or 1590_._197_._peg_._2997 or 1590_._197_._peg_._696 or 1590_._197_._peg_._697 or 1590_._197_._peg_._86) or 1590_._197_._peg_._2114 | -
rxn03893_c: all-trans-octaprenyl-diphosphate:4-hydroxybenzoate 3-octaprenyltransferase | 4-Hydroxybenzoate + Farnesylfarnesylgeraniol -> PPi + H+ + 3-Octaprenyl-4-hydroxybenzoate | cytosol | 2.5.1.-, 2.5.1.39 | - | -
rxn03393_c: 3-octaprenyl-4-hydroxybenzoate carboxy-lyase | H+ + 3-Octaprenyl-4-hydroxybenzoate -> CO2 + 2-Octaprenylphenol | cytosol | 4.1.1.- | - | -
rxn03395_c: S-adenosyl-L-methionine:3-(all-trans-octaprenyl)benzene-1,2-diol 2-O-methyltransferase | S-Adenosyl-L-methionine + 2-Octaprenyl-6-hydroxyphenol -> S-Adenosyl-homocysteine + H+ + 2-Octaprenyl-6-methoxyphenol | cytosol | 2.1.1.222 | - | -
rxn03397_c | S-Adenosyl-L-methionine + 2-Octaprenyl-6-methoxy-1,4-benzoquinone -> S-Adenosyl-homocysteine + H+ + 2-Octaprenyl-3-methyl-6-methoxy-1,4-benzoquinone | cytosol | 2.1.1.201 | - | -
rxn04139_c: 2-Octaprenyl-3-methyl-6-methoxy-1,4-benzoquinone ,NADPH2:oxygen oxidoreductase | NADPH + O2 + H+ + 2-Octaprenyl-3-methyl-6-methoxy-1,4-benzoquinone -> H2O + NADP + 2-Octaprenyl-3-methyl-5-hydroxy-6-methoxy-1,4-benzoquinone | cytosol | 1.14.13.- | - | -
rxn11946_c: 3-demethylubiquinone-9 3-o-methyltransferase | S-Adenosyl-L-methionine + 2-Octaprenyl-3-methyl-5-hydroxy-6-methoxy-1,4-benzoquinone -> S-Adenosyl-homocysteine + H+ + Ubiquinone-8 | cytosol | 2.1.1.64 | - | -

Genes: 1590_._197_._peg_._1699, 1590_._197_._peg_._1855, 1590_._197_._peg_._1857, 1590_._197_._peg_._2997, 1590_._197_._peg_._696, 1590_._197_._peg_._697, 1590_._197_._peg_._86, 1590_._197_._peg_._2114